Lactobacillus kunkeei strain LAce (Tjmoutinho/Lactobacillus): Pyruvate metabolism
Organism: Apilactobacillus kunkeei
7 reactions and 7 genes.
The model file names no subsystems; reactions are grouped by the subsystem or pathway that their identifiers have in BiGG, VMH, KEGG or MetaCyc, so a group may be only a fragment of its pathway.

1. (R)-Lactate:ferricytochrome-c 2-oxidoreductase (rxn00146_c), EC 1.1.2.4
   2 Cytochrome c3+ + D-Lactate <-> Pyruvate + 2 H+ + 2 Cytochrome c2+  (cytosol)
   Genes: 148814_._20_._peg_._48 or 148814_._20_._peg_._830

2. (R)-Lactate:NAD+ oxidoreductase (rxn00500_c), EC 1.1.1.28
   NAD + D-Lactate <-> NADH + Pyruvate + H+  (cytosol)
   Genes: (148814_._20_._peg_._48 or 148814_._20_._peg_._830) or (148814_._20_._peg_._48 or 148814_._20_._peg_._830)

3. (S)-Lactate:ferricytochrome-c 2-oxidoreductase (rxn00145_c), EC 1.1.2.3
   2 Cytochrome c3+ + L-Lactate <-> Pyruvate + 2 H+ + 2 Cytochrome c2+  (cytosol)
   Genes: 148814_._20_._peg_._331 or 148814_._20_._peg_._592

4. phosphate:oxaloacetate carboxy-lyase (adding phosphate;phosphoenolpyruvate-forming) (rxn00251_c), EC 4.1.1.31
   Phosphate + Oxaloacetate + H+ <-> H2O + CO2 + Phosphoenolpyruvate  (cytosol)
   Genes: 148814_._20_._peg_._1098

5. oxaloacetate carboxy-lyase (pyruvate-forming) (rxn00162_c), EC 1.1.1.38, 1.1.1.40, 4.1.1.112
   Oxaloacetate + H+ -> CO2 + Pyruvate  (cytosol)
   Genes: 148814_._20_._peg_._668

6. (S)-malate:NAD+ oxidoreductase (decarboxylating) (rxn00159_c), EC 1.1.1.38, 1.1.1.39
   NAD + L-Malate -> NADH + CO2 + Pyruvate  (cytosol)
   Genes: 148814_._20_._peg_._1305

7. 2-Oxopropanal:NADP+ oxidoreductase (rxn00150_c), EC 1.2.1.49
   H2O + NADP + 2-Oxopropanal -> NADPH + Pyruvate + 2 H+  (cytosol)